AGORA2 Escherichia coli TX1999: Tyrosine metabolism
Organism: Escherichia coli TX1999
6 reactions and 8 genes.

reaction | equation | compartment | EC | gene rule | PMID
L_AROND: Arogenate dehydrogenase (NAD+) | L-Arogenate + Nicotinamide adenine dinucleotide <-> Carbon dioxide + Nicotinamide adenine dinucleotide - reduced + L-tyrosine | cytosol | 1.3.1.43 | 670903.3.2976_10_23.peg | -
2IMZS: 2-iminoacetate synthase | S-Adenosyl-L-methionine + Nicotinamide adenine dinucleotide phosphate - reduced + L-tyrosine <-> 5-Deoxyadenosine + proton + Iminoglycine + L-methionine + Nicotinamide adenine dinucleotide phosphate + p-Cresol | cytosol | - | 670903.3.4598.peg | -
TYRTA: Tyrosine Transaminase | 2-Oxoglutarate + L-tyrosine <-> 3-(4-hydroxyphenyl)pyruvate + L-glutamate | cytosol | 2.6.1.1, 2.6.1.5, 2.6.1.57, 2.6.1.9 | 670903.3.1439_21.peg or 670903.3.2374_20.peg or 670903.3.4678_16.peg or 670903.3.932_21.peg | -
PPND: prephenate dehydrogenase | Nicotinamide adenine dinucleotide + Prephenate -> 3-(4-hydroxyphenyl)pyruvate + Carbon dioxide + Nicotinamide adenine dinucleotide - reduced | cytosol | 1.3.1.12 | 670903.3.2976_10_23.peg | -
PPND2: PrephenateNADP+ oxidoreductase(decarboxylating) | Nicotinamide adenine dinucleotide phosphate + Prephenate -> 3-(4-hydroxyphenyl)pyruvate + Carbon dioxide + Nicotinamide adenine dinucleotide phosphate - reduced | cytosol | 1.3.1.13 | BC80_RS10130 | -
TYROXDAc: Tyramine:Oxygen Oxidoreductase (Deaminating) (Flavin-Containing) (Cytosol) | Water + O2 + Tyramine -> (4-hydroxyphenyl)acetaldehyde + Hydrogen peroxide + Ammonium | cytosol | 1.4.3.21, 1.4.3.4, 1.4.9.2, 1.4.99.4 | BC80_RS17110 | -